A KEGG organism pathway
Organism: rtea
Projected from a reference pathway through KEGG orthologs, so not all of it need apply to this organism.

[Reactions]
* Propenoyl-CoA <=> 3-Hydroxypropionyl-CoA. 3-Hydroxypropionyl-CoA <=> Propenoyl-CoA + H2O (R03045, EC 4.2.1.17). Catalysed by enoyl-CoA hydratase: HK414_03685; 3-hydroxyacyl-CoA dehydrogenase / enoyl-CoA hydratase / 3-hydroxybutyryl-CoA epimerase: HK414_22340.
* (2S,3R)-3-Hydroxybutane-1,2,3-tricarboxylate <=> Succinate. (2S,3R)-3-Hydroxybutane-1,2,3-tricarboxylate <=> Pyruvate + Succinate (R00409, EC 4.1.3.30). Catalysed by methylisocitrate lyase: prpB (HK414_22170).
* Succinate <=> Succinyl-CoA. ATP + Succinate + CoA <=> ADP + Orthophosphate + Succinyl-CoA (R00405, EC 6.2.1.5). Catalysed by succinyl-CoA synthetase alpha subunit: sucD (HK414_27570); succinyl-CoA synthetase beta subunit: sucC (HK414_27575).

Name of this pathway: Propanoate metabolism - rtea
KEGG pathway rtea00640
Class: Metabolism > Carbohydrate metabolism
